A KEGG organism pathway
Organism: Pseudomonas aeruginosa NCGM2.S1 (Prokaryotes > Bacteria > other Gammaproteobacteria > Pseudomonas)
Projected from a reference pathway through KEGG orthologs, so not all of it need apply to this organism.

Reaction sequence 1 (genes listed for only part of it)
1) Sulfur-carrier protein => Adenylyl-[sulfur-carrier protein]. Reaction R07459. No gene is listed for this step.
2) Adenylyl-[sulfur-carrier protein] => Thiocarboxy-[sulfur-carrier protein]. [Enzyme]-S-sulfanylcysteine + Adenylyl-[sulfur-carrier protein] + Reduced acceptor <=> AMP + Thiocarboxy-[sulfur-carrier protein] + [Enzyme]-cysteine + Acceptor (R07461, EC 2.8.1.4). Catalysed by tRNA uracil 4-sulfurtransferase: thiI (NCGM2_0392).
3) New starting compound: Glycine => Iminoglycine. Glycine + Oxygen <=> Iminoglycine + Hydrogen peroxide (R07463, EC 1.4.3.19). Catalysed by glycine oxidase: NCGM2_1047.
4) 1-Deoxy-D-xylulose 5-phosphate + Iminoglycine + Thiocarboxy-[sulfur-carrier protein] => 2-[(2R,5Z)-2-Carboxy-4-methylthiazol-5(2H)-ylidene]ethyl phosphate. 1-Deoxy-D-xylulose 5-phosphate + Iminoglycine + Thiocarboxy-[sulfur-carrier protein] <=> 2-[(2R,5Z)-2-Carboxy-4-methylthiazol-5(2H)-ylidene]ethyl phosphate + Sulfur-carrier protein + 2 H2O (R10247, EC 2.8.1.10). Catalysed by thiazole synthase: thiG (NCGM2_5818).
5) 2-[(2R,5Z)-2-Carboxy-4-methylthiazol-5(2H)-ylidene]ethyl phosphate => 2-(2-Carboxy-4-methylthiazol-5-yl)ethyl phosphate. Reaction R09977. No gene is listed for this step.
6) New starting compound: Aminoimidazole ribotide => 4-Amino-2-methyl-5-(phosphooxymethyl)pyrimidine. Aminoimidazole ribotide + S-Adenosyl-L-methionine <=> 4-Amino-2-methyl-5-(phosphooxymethyl)pyrimidine + 5'-Deoxyadenosine + L-Methionine + Formate + CO (R03472, EC 4.1.99.17). Catalysed by phosphomethylpyrimidine synthase: thiC (NCGM2_0546).
7) 4-Amino-2-methyl-5-(phosphooxymethyl)pyrimidine => 4-Amino-5-hydroxymethyl-2-methylpyrimidine diphosphate. ATP + 4-Amino-2-methyl-5-(phosphooxymethyl)pyrimidine <=> ADP + 4-Amino-5-hydroxymethyl-2-methylpyrimidine diphosphate (R04509, EC 2.7.4.7). Catalysed by hydroxymethylpyrimidine/phosphomethylpyrimidine kinase: thiD (NCGM2_5174).
8) 4-Amino-5-hydroxymethyl-2-methylpyrimidine diphosphate + 2-(2-Carboxy-4-methylthiazol-5-yl)ethyl phosphate => Thiamin monophosphate. 4-Amino-5-hydroxymethyl-2-methylpyrimidine diphosphate + 2-(2-Carboxy-4-methylthiazol-5-yl)ethyl phosphate <=> Thiamin monophosphate + Diphosphate + CO2 (R10712, EC 2.5.1.3). Catalysed by thiamine-phosphate pyrophosphorylase: thiE (NCGM2_5175).
9) Thiamin monophosphate => Thiamin diphosphate. ATP + Thiamin monophosphate <=> ADP + Thiamin diphosphate (R00617, EC 2.7.4.16). Catalysed by thiamine-monophosphate kinase: thiL (NCGM2_5251).

Reaction sequence 2 (genes listed for only part of it)
1) 5-(2-Hydroxyethyl)-4-methylthiazole => 4-Methyl-5-(2-phosphooxyethyl)thiazole. Reaction R04448. No gene is listed for this step.
2) New starting compound: 4-Amino-5-hydroxymethyl-2-methylpyrimidine => 4-Amino-2-methyl-5-(phosphooxymethyl)pyrimidine. ATP + 4-Amino-5-hydroxymethyl-2-methylpyrimidine <=> ADP + 4-Amino-2-methyl-5-(phosphooxymethyl)pyrimidine (R03471, EC 2.7.1.49). Catalysed by hydroxymethylpyrimidine/phosphomethylpyrimidine kinase: thiD.
3) 4-Amino-2-methyl-5-(phosphooxymethyl)pyrimidine => 4-Amino-5-hydroxymethyl-2-methylpyrimidine diphosphate. Reaction R04509 (thiD), as in step 7 of reaction sequence 1.
4) 4-Amino-5-hydroxymethyl-2-methylpyrimidine diphosphate + 4-Methyl-5-(2-phosphooxyethyl)thiazole => Thiamin monophosphate. 4-Amino-5-hydroxymethyl-2-methylpyrimidine diphosphate + 4-Methyl-5-(2-phosphooxyethyl)thiazole <=> Diphosphate + Thiamin monophosphate (R03223, EC 2.5.1.3). Catalysed by thiamine-phosphate pyrophosphorylase: thiE.

Further reactions
  Thiamin monophosphate => Thiamine. Thiamin monophosphate + H2O <=> Thiamine + Orthophosphate (R02135, EC 3.1.3.1, 3.1.3.100). Catalysed by alkaline phosphatase: phoA (NCGM2_4423); ribosome biogenesis GTPase / thiamine phosphate phosphatase: NCGM2_0568.
  Thiamin diphosphate => Thiamin monophosphate. Thiamin diphosphate + H2O <=> Thiamin monophosphate + Orthophosphate (R00615, EC 3.6.1.-). Catalysed by ribosome biogenesis GTPase / thiamine phosphate phosphatase: NCGM2_0568.
  Thiamin diphosphate => Thiamin triphosphate. Thiamin diphosphate + ADP <=> Thiamin triphosphate + AMP (R11319, EC 2.7.4.3). Catalysed by adenylate kinase: adk (NCGM2_4817).
  D-Glyceraldehyde 3-phosphate + Pyruvate => 1-Deoxy-D-xylulose 5-phosphate. Pyruvate + D-Glyceraldehyde 3-phosphate <=> 1-Deoxy-D-xylulose 5-phosphate + CO2 (R05636, EC 2.2.1.7). Catalysed by 1-deoxy-D-xylulose-5-phosphate synthase: dxs (NCGM2_5244).
  [Enzyme]-cysteine + L-Cysteine => [Enzyme]-S-sulfanylcysteine. [Enzyme]-cysteine + L-Cysteine <=> [Enzyme]-S-sulfanylcysteine + L-Alanine (R07460, EC 2.8.1.7). Catalysed by cysteine desulfurase: iscS (NCGM2_3039), iscS (NCGM2_5001).

Name of this pathway: Thiamine metabolism - Pseudomonas aeruginosa NCGM2.S1
KEGG pathway pnc00730
Class: Metabolism > Metabolism of cofactors and vitamins
